One subsystem of SRR9274838.asm1 (Gibbons-Lab/2021_microbiome_course_data), a genome-scale metabolic model of an organism or community that the file does not name: 3 reactions and 4 genes.
The model file names no subsystems; reactions are grouped by the subsystem or pathway that their identifiers have in BiGG, VMH, KEGG or MetaCyc, so a group may be only a fragment of its pathway.

1. Aminoacetaldehyde oxidation
   Aminoacetaldehyde + H2O + NAD+ ⇌ Glycine + 2 H+ + NADH  (cytosol)
   Genes: k141_150_115

2. Adenosine 5'-phosphosulfate reductase;, EC 1.8.4.10
   Adenosine 5'-phosphosulfate + Reduced thioredoxin → AMP + 2 H+ + Sulfite + Oxidized thioredoxin  (cytosol)
   Genes: k141_134_29 or k141_150_205 or k141_94_88

3. Metanesulfonate reductase  NADPH2, EC 1.8.2.2
   Methanethiol + 3 H2O + 3 NADP+ ⇌ 4 H+ + Methanesulfonate + 3 NADPH  (cytosol)

Subsystem: Sulfur metabolism